# Cardiolipin Biosynthesis CL(a-13:0/a-13:0/18:2(9Z,11Z)/i-13:0)[rac] (SMP0588771)

Organism: Rattus norvegicus
Category: Metabolite Pathway / Metabolic
Propagated by homology from SMP0356165

## Summary
Cardiolipin (CL) is an important component of the inner mitochondrial membrane where it constitutes about 20% of the total lipid composition. It is essential for the optimal function of numerous enzymes that are involved in mitochondrial energy metabolism (Wikipedia). Cardiolipin biosynthesis occurs mainly in the mitochondria, but there also exists an alternative synthesis route for CDP-diacylglycerol that takes place in the endoplasmic reticulum. This second route may supplement this pathway. All membrane-localized enzymes are coloured dark green in the image. First, dihydroxyacetone phosphate (or glycerone phosphate) from glycolysis is used by the cytosolic enzyme glycerol-3-phosphate dehydrogenase [NAD(+)] to synthesize sn-glycerol 3-phosphate. Second, the mitochondrial outer membrane enzyme glycerol-3-phosphate acyltransferase esterifies an acyl-group to the sn-1 position of sn-glycerol 3-phosphate to form 1-acyl-sn-glycerol 3-phosphate (lysophosphatidic acid or LPA). Third, the enzyme 1-acyl-sn-glycerol-3-phosphate acyltransferase converts LPA into phosphatidic acid (PA or 1,2-diacyl-sn-glycerol 3-phosphate) by esterifying an acyl-group to the sn-2 position of the glycerol backbone. PA is then transferred to the inner mitochondrial membrane to continue cardiolipin synthesis. Fourth, magnesium-dependent phosphatidate cytidylyltransferase catalyzes the conversion of PA into CDP-diacylglycerol. Fifth, CDP-diacylglycerol--glycerol-3-phosphate 3-phosphatidyltransferase synthesizes phosphatidylglycerophosphate (PGP). Sixth, phosphatidylglycerophosphatase and protein-tyrosine phosphatase dephosphorylates PGP to form phosphatidylglycerol (PG). Last, cardiolipin synthase catalyzes the synthesis of cardiolipin by transferring a phosphatidyl group from a second CDP-diacylglycerol to PG. It requires a divalent metal cation cofactor.

## Reactions among these elements
1. Dihydroxyacetone phosphate + NADH => Glycerol 3-phosphate + NAD; enzyme: Glycerol-3-phosphate dehydrogenase [NAD(+)], cytoplasmic
2. Anteisotridecanoyl-CoA + Glycerol 3-phosphate => Coenzyme A + LysoPA(a-13:0/0:0); enzyme: Glycerol-3-phosphate acyltransferase
3. LysoPA(a-13:0/0:0) + Anteisotridecanoyl-CoA => PA(a-13:0/a-13:0) + Coenzyme A; enzyme: 1-Acyl-sn-glycerol-3-phosphate acyltransferase epsilon
4. Cytidine triphosphate + PA(a-13:0/a-13:0) => Pyrophosphate + CDP-DG(a-13:0/a-13:0); enzyme: Phosphatidate cytidylyltransferase 2
5. CDP-DG(a-13:0/a-13:0) + Glycerol 3-phosphate => PGP(a-13:0/a-13:0) + Cytidine monophosphate; enzyme: CDP-diacylglycerol--glycerol-3-phosphate 3-phosphatidyltransferase, mitochondrial

## Proteins
Glycerol-3-phosphate dehydrogenase [NAD(+)], cytoplasmic (Gpd1, Q5I0F4); Phosphatidate cytidylyltransferase 2 (Cds2, Q91XU8); Phosphatidylglycerophosphatase and protein-tyrosine phosphatase 1 (Ptpmt1, P0C089); Glycerol-3-phosphate acyltransferase; 1-Acyl-sn-glycerol-3-phosphate acyltransferase epsilon; CDP-diacylglycerol--glycerol-3-phosphate 3-phosphatidyltransferase, mitochondrial; Cardiolipin synthase

## Genes in the diagram
Gpd1l, Gpat2, Agpat3, Pgs1, Crls1

## Metabolites
Anteisotridecanoyl-CoA; CDP-DG(18:2(9Z,11Z)/i-13:0); CDP-DG(a-13:0/a-13:0); Coenzyme A; Cytidine monophosphate; Cytidine triphosphate; Dihydroxyacetone phosphate; Glycerol 3-phosphate; Hydrogen Ion; LysoPA(a-13:0/0:0); NAD; NADH; PA(a-13:0/a-13:0); PG(16:0/16:0); PGP(a-13:0/a-13:0); Phosphate; Pyrophosphate; Water

## References
PMID 15057822, PMID 22673903, PMID 15489334, PMID 15632090